Gut microbiome atlas model msp_0096: Fatty acid biosynthesis
Organism: Bacteroides sp. CAG:443 (metagenomic species pangenome msp_0096)
49 reactions.
The model file names no subsystems; reactions are grouped by the subsystem or pathway that their identifiers have in BiGG, VMH, KEGG or MetaCyc, so a group may be only a fragment of its pathway.

reaction | equation | compartment | EC | gene rule | PMID
rxn00533: Acetyl-CoA:carbon-dioxide ligase (ADP-forming) | ATP + Acetyl-CoA + H2CO3 ⇌ ADP + Phosphate + H+ + Malonyl-CoA | cytosol | 6.4.1.2 | - | -
rxn05465: malonyl-ACP:[acyl-carrier-protein] transferase | Malonyl-CoA + ACP ⇌ CoA + Malonyl-acyl-carrierprotein- | cytosol | 2.3.1.0, 2.3.1.39, 2.3.1.85, 2.3.1.86 | - | -
rxn05343: Octanoyl-[acyl-carrier protein]:malonyl-[acyl-carrier-protein] | H+ + Octanoyl-ACP + Malonyl-acyl-carrierprotein- → CO2 + 3-oxodecanoyl-acp + ACP | cytosol | 2.3.1.41, 2.3.1.85, 2.3.1.86, 2.3.1.179, 2.3.1.180 | - | -
rxn05338: (3R)-3-Hydroxydecanoyl-[acyl-carrier-protein]:NADP+ oxidoreductase | NADPH + H+ + 3-oxodecanoyl-acp → NADP + (R)-3-Hydroxydecanoyl-[acyl-carrier protein] | cytosol | 1.1.1.100, 2.3.1.85, 2.3.1.86 | - | -
rxn05333: (3R)-3-Hydroxybutanoyl-[acyl-carrier-protein] hydro-lyase | (R)-3-Hydroxydecanoyl-[acyl-carrier protein] ⇌ H2O + (2E)-Decenoyl-[acp] | cytosol | 2.3.1.85, 2.3.1.86, 4.2.1.58, 4.2.1.60, 4.2.1.61 | - | -
rxn05327: Decanoyl-[acyl-carrier protein]:malonyl-CoA | NADH + H+ + (2E)-Decenoyl-[acp] → NAD + Decanoyl-ACP | cytosol | 1.3.1.9, 2.3.1.86 | - | -
rxn05348: Decanoyl-[acyl-carrier protein]:malonyl-[acyl-carrier-protein] | H+ + Decanoyl-ACP + Malonyl-acyl-carrierprotein- → CO2 + 3-oxododecanoyl-acp + ACP | cytosol | 2.3.1.41, 2.3.1.85, 2.3.1.86, 2.3.1.179, 2.3.1.180 | - | -
rxn05340: (3R)-3-Hydroxydodecanoyl-[acyl-carrier-protein]:NADP+ oxidoreductase | NADPH + H+ + 3-oxododecanoyl-acp → NADP + D-3-Hydroxydodecanoyl-[acp] | cytosol | 1.1.1.100, 2.3.1.85, 2.3.1.86 | - | -
rxn05331: (3R)-3-Hydroxybutanoyl-[acyl-carrier-protein] hydro-lyase | D-3-Hydroxydodecanoyl-[acp] ⇌ H2O + (2E)-Dodecenoyl-[acp] | cytosol | 2.3.1.85, 2.3.1.86, 4.2.1.58, 4.2.1.60, 4.2.1.61 | - | -
rxn05324: Dodecanoyl-[acyl-carrier protein]:malonyl-CoA | NADH + H+ + (2E)-Dodecenoyl-[acp] → NAD + Dodecanoyl-ACP | cytosol | 1.3.1.9, 2.3.1.86 | - | -
rxn05345: dodecanoyl-[acyl-carrier-protein]:malonyl-[acyl-carrier-protein] | H+ + Dodecanoyl-ACP + Malonyl-acyl-carrierprotein- → CO2 + 3-oxotetradecanoyl-acp + ACP | cytosol | 2.3.1.41, 2.3.1.85, 2.3.1.86, 2.3.1.179, 2.3.1.180 | - | -
rxn05342: (3R)-3-Hydroxytetradecanoyl-[acyl-carrier-protein]:NADP+ | NADPH + H+ + 3-oxotetradecanoyl-acp → NADP + HMA | cytosol | 1.1.1.100, 2.3.1.85, 2.3.1.86 | - | -
rxn05335: (3R)-3-Hydroxypalmitoyl-[acyl-carrier-protein] hydro-lyase | HMA ⇌ H2O + (2E)-Tetradecenoyl-[acp] | cytosol | 2.3.1.85, 2.3.1.86, 4.2.1.61 | - | -
rxn05323: Tetradecanoyl-[acyl-carrier protein]:malonyl-CoA | NADH + H+ + (2E)-Tetradecenoyl-[acp] → NAD + Myristoyl-ACP | cytosol | 1.3.1.9, 2.3.1.86 | - | -
rxn05344: Tetradecanoyl-[acyl-carrier protein]:malonyl-[acyl-carrier-protein] | H+ + Myristoyl-ACP + Malonyl-acyl-carrierprotein- → CO2 + 3-oxohexadecanoyl-acp + ACP | cytosol | 2.3.1.41, 2.3.1.85, 2.3.1.86, 2.3.1.179, 2.3.1.180 | - | -
rxn05336: (3R)-3-Hydroxypalmitoyl-[acyl-carrier-protein]:NADP+ oxidoreductase | NADPH + H+ + 3-oxohexadecanoyl-acp → NADP + R-3-hydroxypalmitoyl-acyl-carrierprotein- | cytosol | 1.1.1.100, 2.3.1.85, 2.3.1.86 | - | -
rxn05332: (3R)-3-Hydroxypalmitoyl-[acyl-carrier-protein] hydro-lyase | R-3-hydroxypalmitoyl-acyl-carrierprotein- ⇌ H2O + (2E)-Hexadecenoyl-[acp] | cytosol | 2.3.1.85, 2.3.1.86, 4.2.1.61 | - | -
rxn05328: Hexadecanoyl-[acyl-carrier protein]:malonyl-CoA | NADH + H+ + (2E)-Hexadecenoyl-[acp] → NAD + hexadecanoyl-acp | cytosol | 1.3.1.9, 2.3.1.86 | - | -
rxn06033: Oleoyl-[acyl-carrier-protein] hydrolase | H2O + hexadecanoyl-acp → H+ + Palmitate + ACP | cytosol | 2.3.1.85, 3.1.2.14 | - | -
rxn00947: Palmitate:CoA ligase (AMP-forming) | ATP + CoA + H+ + Palmitate → PPi + AMP + Palmitoyl-CoA | cytosol | 6.2.1.3 | - | -
rxn05349: acetyl-CoA:[acyl-carrier-protein] S-acetyltransferase | Acetyl-CoA + ACP ⇌ CoA + Acetyl-ACP | cytosol | 2.3.1.179, 2.3.1.180, 2.3.1.38, 2.3.1.41, 2.3.1.85, 2.3.1.86 | - | -
rxn05347: Acyl-[acyl-carrier-protein]:malonyl-[acyl-carrier-protein] | H+ + Malonyl-acyl-carrierprotein- + Acetyl-ACP → CO2 + Acetoacetyl-ACP + ACP | cytosol | 2.3.1.41, 2.3.1.85, 2.3.1.86, 2.3.1.179, 2.3.1.180 | - | -
rxn05339: (3R)-3-Hydroxybutanoyl-[acyl-carrier protein]:NADP+ oxidoreductase | NADP + (R)-3-Hydroxybutanoyl-[acyl-carrier protein] ⇌ NADPH + H+ + Acetoacetyl-ACP | cytosol | 1.1.1.100, 2.3.1.85, 2.3.1.86 | - | -
rxn05354: Hexadecanoyl-[acyl-carrier protein:malonyl-CoA | NADPH + H+ + (2E)-Hexadecenoyl-[acp] → NADP + hexadecanoyl-acp | cytosol | 1.3.1.10, 2.3.1.85 | - | -
rxn08434: fatty-acyl-ACP hydrolase | H2O + Myristoyl-ACP → H+ + Myristic acid + ACP | cytosol | 3.1.2.14 | - | -
rxn05351: Tetradecanoyl-[acyl-carrier protein]:malonyl-CoA | NADPH + H+ + (2E)-Tetradecenoyl-[acp] → NADP + Myristoyl-ACP | cytosol | 1.3.1.10, 2.3.1.85 | - | -
rxn06556: Dodecanoyl-[acyl-carrier-protein] hydrolase | H2O + Dodecanoyl-ACP → H+ + ddca + ACP | cytosol | 3.1.2.21, 3.1.2.14 | - | -
rxn05355: Dodecanoyl-[acyl-carrier protein]: malonyl-CoA | NADPH + H+ + (2E)-Dodecenoyl-[acp] → NADP + Dodecanoyl-ACP | cytosol | 1.3.1.10, 2.3.1.85 | - | -
rxn08433: fatty-acyl-ACP hydrolase | H2O + Decanoyl-ACP → H+ + Decanoate + ACP | cytosol | 3.1.2.14, 3.1.2.- | - | -
rxn05356: Decanoyl-[acyl-carrier protein]:malonyl-CoA | NADPH + H+ + (2E)-Decenoyl-[acp] → NADP + Decanoyl-ACP | cytosol | 1.3.1.10, 2.3.1.85 | - | -
rxn05346: butyryl-[acyl-carrier protein]:malonyl-[acyl-carrier-protein] | H+ + Butyryl-ACP + Malonyl-acyl-carrierprotein- → CO2 + 3-Oxohexanoyl-[acp] + ACP | cytosol | 2.3.1.41, 2.3.1.85, 2.3.1.86, 2.3.1.179, 2.3.1.180 | - | -
rxn05337: (3R)-3-Hydroxyhexanoyl-[acyl-carrier-protein]:NADP+ oxidoreductase | NADPH + H+ + 3-Oxohexanoyl-[acp] → NADP + D-3-Hydroxyhexanoyl-[acp] | cytosol | 1.1.1.100, 2.3.1.85, 2.3.1.86 | - | -
rxn05330: (3R)-3-Hydroxybutanoyl-[acyl-carrier-protein] hydro-lyase | D-3-Hydroxyhexanoyl-[acp] ⇌ H2O + (2E)-Hexenoyl-[acp] | cytosol | 2.3.1.85, 2.3.1.86, 4.2.1.58 | - | -
rxn05326: Hexanoyl-[acyl-carrier protein]:malonyl-CoA | NADH + H+ + (2E)-Hexenoyl-[acp] → NAD + Hexanoyl-ACP | cytosol | 1.3.1.9, 2.3.1.86 | - | -
rxn05350: hexanoyl-[acyl-carrier protein]:malonyl-[acyl-carrier-protein] | H+ + Hexanoyl-ACP + Malonyl-acyl-carrierprotein- → CO2 + 3-oxooctanoyl-acp + ACP | cytosol | 2.3.1.41, 2.3.1.85, 2.3.1.86, 2.3.1.179, 2.3.1.180 | - | -
rxn05341: (3R)-3-Hydroxyoctanoyl-[acyl-carrier-protein]:NADP+ oxidoreductase | NADPH + H+ + 3-oxooctanoyl-acp → NADP + (R)-3-Hydroxyoctanoyl-[acyl-carrier protein] | cytosol | 1.1.1.100, 2.3.1.85, 2.3.1.86 | - | -
rxn05334: (3R)-3-Hydroxybutanoyl-[acyl-carrier-protein] hydro-lyase | (R)-3-Hydroxyoctanoyl-[acyl-carrier protein] ⇌ H2O + (2E)-Octenoyl-[acp] | cytosol | 2.3.1.85, 2.3.1.86, 4.2.1.58, 4.2.1.59, 4.2.1.61 | - | -
rxn05325: Octanoyl-[acyl-carrier protein]:malonyl-CoA | NADH + H+ + (2E)-Octenoyl-[acp] → NAD + Octanoyl-ACP | cytosol | 1.3.1.9, 2.3.1.86 | - | -
rxn08438: fatty-acyl-ACP hydrolase | H2O + Octanoyl-ACP → H+ + octanoate + ACP | cytosol | 3.1.2.14, 3.1.2.- | - | -
rxn05352: Octanoyl-[acyl-carrier protein]:malonyl-CoA | NADPH + H+ + (2E)-Octenoyl-[acp] → NADP + Octanoyl-ACP | cytosol | 1.3.1.10, 2.3.1.85 | - | -
rxn05357: Hexanoyl-[acyl-carrier protein]:oxoacyl- and enoyl-reducing and | NADPH + H+ + (2E)-Hexenoyl-[acp] → NADP + Hexanoyl-ACP | cytosol | 1.3.1.10, 2.3.1.85 | - | -
rxn05329: (3R)-3-Hydroxybutanoyl-[acyl-carrier-protein] hydro-lyase | (R)-3-Hydroxybutanoyl-[acyl-carrier protein] ⇌ H2O + But-2-enoyl-[acyl-carrier protein] | cytosol | 4.2.1.58 | - | -
rxn05322: Butyryl-[acyl-carrier protein]:malonyl-CoA | NADH + H+ + But-2-enoyl-[acyl-carrier protein] → NAD + Butyryl-ACP | cytosol | 1.3.1.9, 2.3.1.86 | - | -
rxn05353: Butyryl-[acyl-carrier protein]:malonyl-CoA | NADPH + H+ + But-2-enoyl-[acyl-carrier protein] → NADP + Butyryl-ACP | cytosol | 1.3.1.10 | - | -
rxn06251: Oleoyl-[acyl-carrier-protein] hydrolase | H2O + Octadecenoyl-ACP → H+ + Oleate + ACP | cytosol | 3.1.2.14 | - | -
rxn07577: 3oxoacyl-acp reductase (c18:0) | NADPH + H+ + 3-Oxostearoyl-[acp] → NADP + 3-Hydroxystearoyl-[acp] | cytosol | 1.1.1.100 | - | -
rxn07578: 3hydroxyacyl-acp dehydratase (c18:0) | H2O + (2E)-Octadecenoyl-[acp] → 3-Hydroxystearoyl-[acp] | cytosol | 4.2.1.- | - | -
rxn07579 | NADH + H+ + (2E)-Octadecenoyl-[acp] → NAD + Stearoyl-[acyl-carrier protein] | cytosol | 1.3.1.- | - | -
rxn09456: fatty-acyl-ACP hydrolase | H2O + Octadecanoyl-ACP → H+ + ocdca + ACP | cytosol | 3.1.2.14 | - | -